reduced_model_S37 (LewisLabUCSD/iCHO3K): BILE ACID SYNTHESIS
Organism: an organism or community that the file does not name
94 reactions and 56 genes.

reaction | equation | compartment | EC | gene rule | PMID
r0630: Choloyl-CoA:glycine N-choloyltransferase | choloyl-coa(4-) + taurine c2h7no3s ⇌ CoA + taurocholic acid c26h45no7s | cytosol | 2.3.1.65 | Baat | -
CA24GSr: UDP-Glucuronosyltransferase (UGT) (cholic acid) | udp-d-glucuronate + cholate c → udp c9h11n2o12p2 + cholic acid-24glucuronide, ca-24g | endoplasmic reticulum | - | LOC100762963 | -
CDCA24GSr: UDP-Glucuronosyltransferase (UGT) (chenodeoxycholic acid) | udp-d-glucuronate + chenodeoxycholate → udp c9h11n2o12p2 + chenodeoxycholic acid-24glucuronide, cdca-24g | endoplasmic reticulum | - | LOC100762963 | -
CDCA3GSr: UDP-Glucuronosyltransferase (UGT) ER (chenodeoxycholic acid) | udp-d-glucuronate + chenodeoxycholate → udp c9h11n2o12p2 + chenodeoxycholic acid-3glucuronide, cdca-3g | endoplasmic reticulum | - | LOC100763538 or LOC100762963 or LOC100762673 | -
CH25H: Cholesterol 25-Hydroxylase | o2 + H+ + NADPH + chsterol c → h2o + NADP+ + 25-hydroxycholesterol | endoplasmic reticulum | - | Ch25h | -
r0672: Cholest-5-ene-3beta,7alpha-diol:NAD+ 3-oxidoreductase Bile acid biosynthesis EC:1.1.1.181 | NADP+ + 25-hydroxycholesterol ⇌ H+ + NADPH + 7alpha-hydroxycholest-4-en-3-one | endoplasmic reticulum | - | Hsd3b7 | -
P4508B11r: sterol 12-alpha-hydroxylase | o2 + H+ + NADPH + 7alpha-hydroxycholest-4-en-3-one → h2o + NADP+ + 7alpha,12alpha-dihydroxycholest-4-en-3-one | endoplasmic reticulum | 1.14.13.95 | LOC100770995 | -
r1025: Active transport | h2o [endoplasmic reticulum] + atp c10h12n5o13p3 [endoplasmic reticulum] + 7alpha,12alpha-dihydroxycholest-4-en-3-one [endoplasmic reticulum] → H+ [endoplasmic reticulum] + adp c10h12n5o10p2 [endoplasmic reticulum] + phosphate [endoplasmic reticulum] + 7alpha,12alpha-dihydroxycholest-4-en-3-one [cytosol] | several | - | - | -
HC02195te: Transport of Bile Acid, Tauroursodeoxycholate, Active Transport | atp c10h12n5o13p3 [cytosol] + h2o [cytosol] + tauroursodeoxycholate [cytosol] → H+ [cytosol] + phosphate [cytosol] + adp c10h12n5o10p2 [cytosol] + tauroursodeoxycholate [extracellular space] | several | - | Abcb11 or Abcc3 or Abcc2 | -
HC02196te: Transport of Bile Acid, Glycoursodeoxycholate, Active Transport | atp c10h12n5o13p3 [cytosol] + h2o [cytosol] + glycoursodeoxycholate [cytosol] → H+ [cytosol] + phosphate [cytosol] + adp c10h12n5o10p2 [cytosol] + glycoursodeoxycholate [extracellular space] | several | - | Abcb11 or Abcc3 or Abcc2 | -
HCA6GSr: UDP-Glucuronosyltransferase (UGT) ER (hyocholic acid) | udp-d-glucuronate + hyocholic acid; gamma-muricholate → udp c9h11n2o12p2 + hyocholic acid-6glucuronide, hca-6g | endoplasmic reticulum | - | LOC100751325 or LOC100763538 | -
HDCA24GSr: UDP-Glucuronosyltransferase (UGT) (hyodeoxycholic acid) | udp-d-glucuronate + hyodesoxycholic acid → H+ + udp c9h11n2o12p2 + hyodeoxycholic acid-24glucuronide, hdca-24g | endoplasmic reticulum | - | LOC100762963 or LOC100762673 | -
HDCA6GSr: UDP-Glucuronosyltransferase (UGT) ER (hyodeoxycholic acid) | udp-d-glucuronate + hyodesoxycholic acid → H+ + udp c9h11n2o12p2 + hyodeoxycholic acid-6glucuronide, hdca-6g | endoplasmic reticulum | - | LOC100762963 or LOC100762673 | -
HMR_1635: Alpha-Methylacyl Coenzyme A Racemase | (25r)-3alpha,7alpha,12alpha-trihydroxy-5beta-cholestan-26-oyl coenzyme a → (25s)-3alpha,7alpha,12alpha-trihydroxy-5beta-cholestan-26-oyl coenzyme a | mitochondrion | - | LOC100758278 | -
HMR_1637: Acyl Coenzyme A Oxidase | o2 + (25s)-3alpha,7alpha,12alpha-trihydroxy-5beta-cholestan-26-oyl coenzyme a → hydrogen peroxide + 3alpha,7alpha,12alpha-trihydroxy-5beta-cholest-24-enoyl coenzyme a | mitochondrion | - | Acox3 or Acox1 | -
HMR_1653: Propanoyl Coenzyme A C-Acyltransferase | CoA + 3a,7a,12a-trihydroxy-5b-24-oxocholestanoyl coenzyme a → propanoyl-coa + choloyl-coa(4-) | mitochondrion | - | LOC100754813 or Scp2 or Myo5b | -
RE1834M: RE1834 | h2o + choloyl-coa(4-) ⇌ CoA + H+ + cholate c | mitochondrion | - | LOC100772859 or Acot7 | -
RE2649M: RE2649 | h2o + propanoyl-coa → CoA + H+ + propionate (n-c3:0) | mitochondrion | - | LOC100753522 or Acot7 | -
HMR_1735: Cholesterol 24-Hydroxylase | H+ + o2 + NADPH + chsterol c → h2o + NADP+ + 24-hydroxycholesterol | cytosol | - | LOC100769865 | -
HMR_1737: 24-Hydroxycholesterol 7Alpha-Hydroxylase | H+ + o2 + NADPH + 24-hydroxycholesterol → h2o + NADP+ + 7-alpha,24(s)-dihydroxycholesterol | cytosol | - | LOC100759356 | -
HMR_1738: Cholest-5-Ene-3Beta, 7Alpha-Diol 3Beta-Dehydrogenase | NAD+ + 7-alpha,24(s)-dihydroxycholesterol → H+ + NADH + 7alpha,24-dihydroxycholest-4-en-3-one | cytosol | - | Hsd3b7 | -
HMR_1741: Delta4-3-Oxosteroid 5Beta-Reductase | H+ + NADPH + 7alpha,24-dihydroxycholest-4-en-3-one → NADP+ + 7alpha,24-Dihydroxy-5beta-cholestan-3-one | cytosol | - | Akr1d1 | -
HMR_1742: 3Alpha-Hydroxysteroid 3-Dehydrogenase (Si-Specific) | H+ + NADPH + 7alpha,24-Dihydroxy-5beta-cholestan-3-one → NADP+ + 5beta-cholestan-3alpha,7alpha,12alpha,24(s)-tetrol | cytosol | - | LOC100770100 | -
HMR_1743: 3Alpha-Hydroxysteroid 3-Dehydrogenase (Si-Specific) | H+ + NADPH + 7alpha,24-Dihydroxy-5beta-cholestan-3-one → NADP+ + 5beta-cholestane-3alpha,7alpha,24-triol | cytosol | - | LOC100770100 | -
HMR_1746: Cholestanetriol 26-Monooxygenase | 5 H+ + 3 o2 + 6 reduced + 5beta-cholestan-3alpha,7alpha,12alpha,24(s)-tetrol → 4 h2o + 6 oxidized + 5beta-cholestan-3alpha,7alpha,12alpha,24(s),27-pentol | mitochondrion | - | LOC100751584 | -
HMR_1748: Cholestanetriol 26-Monooxygenase | 5 H+ + 3 o2 + 6 reduced + 5beta-cholestan-3alpha,7alpha,12alpha,24(s),27-pentol → 4 h2o + 6 oxidized + 3alpha,7alpha,12alpha,24-tetrahydroxy-5beta-cholestan-26-al | mitochondrion | - | LOC100751584 | -
HMR_1750: Cholestanetriol 26-Monooxygenase | 5 H+ + 3 o2 + 6 reduced + 3alpha,7alpha,12alpha,24-tetrahydroxy-5beta-cholestan-26-al → 4 h2o + 6 oxidized + tetrahca | mitochondrion | - | LOC100751584 | -
HMR_1786: GapFill-R08505 | 5 H+ [cytosol] + 3 o2 [cytosol] + chsterol c [cytosol] + 6 reduced [cytosol] ⇌ 4 h2o [mitochondrion] + 6 oxidized [mitochondrion] + 27-hydroxycholesterol [cytosol] | several | - | LOC100751584 | -
RE2625M | 5 H+ [cytosol] + 3 o2 [cytosol] + 6 reduced [cytosol] + 5beta-Cholestane-3alpha,7alpha,12alpha,26-tetrol [mitochondrion] ⇌ 4 h2o [mitochondrion] + 6 oxidized [mitochondrion] + (25R)-3alpha,7alpha,12alpha-trihydroxy-5beta-cholestan-26-al [mitochondrion] | several | - | LOC100751584 | -
RE2626M | 5 H+ + 3 o2 + 6 reduced + (25R)-3alpha,7alpha,12alpha-trihydroxy-5beta-cholestan-26-al ⇌ 4 h2o + 3alpha,7alpha,12alpha-trihydroxy-5beta-cholestanoate + 6 oxidized | mitochondrion | - | LOC100751584 | -
P45027A13m: 5-beta-cholestane-3-alpha,7-alpha,12-alpha-triol 27-hydroxylase | h2o + NADP+ + 3alpha,7alpha,12alpha-trihydroxy-5beta-cholestan-26-al ⇌ 2 H+ + NADPH + 3alpha,7alpha,12alpha-trihydroxy-5beta-cholestanoate | mitochondrion | 1.14.13.15 | LOC100751584 and Fdx1 and Fdxr | -
RE3346M: Aldehyde Dehydrogenase (NAD+) | 2 H+ + NADH + 3alpha,7alpha,12alpha-trihydroxy-5beta-cholestanoate → h2o + NAD+ + (25R)-3alpha,7alpha,12alpha-trihydroxy-5beta-cholestan-26-al | mitochondrion | - | Aldh2 or Aldh1b1 or Aldh7a1 | -
RE1803C: 25/26-Hydroxycholesterol 7Alpha-Hydroxylase | H+ + o2 + NADPH + 27-hydroxycholesterol → h2o + NADP+ + 7-alpha,27-dihydroxycholesterol | cytosol | 1.14.13.17 | LOC100754734 | -
HMR_1766: Cholest-5-Ene-3Beta, 7Alpha-Diol 3Beta-Dehydrogenase | NAD+ + 7-alpha,27-dihydroxycholesterol → H+ + NADH + 7alpha,26-dihydroxycholest-4-en-3-one | cytosol | - | Hsd3b7 | -
HMR_1767: 7Alpha-Hydroxycholest-4-En-3-One 12Alpha-Hydroxylase | H+ + o2 + NADPH + 7alpha,26-dihydroxycholest-4-en-3-one → h2o + NADP+ + 7alpha,12alpha,26-trihydroxycholest-4-en-3-one | cytosol | - | LOC100770995 | -
HMR_1768: Delta4-3-Oxosteroid 5Beta-Reductase | H+ + NADPH + 7alpha,12alpha,26-trihydroxycholest-4-en-3-one → NADP+ + 5beta-cholestan-7alpha,12alpha,27-triol-3-one | cytosol | - | Akr1d1 | -
HMR_1770: 3Alpha-Hydroxysteroid 3-Dehydrogenase (Si-Specific) | H+ + NADPH + 5beta-cholestan-7alpha,12alpha,27-triol-3-one → NADP+ + 5beta-Cholestane-3alpha,7alpha,12alpha,26-tetrol | cytosol | - | LOC100770100 | -
RE2625C: RE2625 | NAD+ + 5beta-Cholestane-3alpha,7alpha,12alpha,26-tetrol ⇌ H+ + NADH + (25R)-3alpha,7alpha,12alpha-trihydroxy-5beta-cholestan-26-al | cytosol | - | - | -
RE3346C: Aldehyde Dehydrogenase (NAD+) | 2 H+ + NADH + 3alpha,7alpha,12alpha-trihydroxy-5beta-cholestanoate ⇌ h2o + NAD+ + (25R)-3alpha,7alpha,12alpha-trihydroxy-5beta-cholestan-26-al | cytosol | - | Aldh9a1 or LOC100757371 | -
HMR_1747: Cholestanetriol 26-Monooxygenase | 5 H+ + 3 o2 + 6 reduced + 5beta-cholestane-3alpha,7alpha,24-triol → 4 h2o + 6 oxidized + 5beta-cholestane-3alpha,7alpha,24,26-tetrol | mitochondrion | - | LOC100751584 | -
HMR_1749: Cholestanetriol 26-Monooxygenase | 5 H+ + 3 o2 + 6 reduced + 5beta-cholestane-3alpha,7alpha,24,26-tetrol → 4 h2o + 6 oxidized + 3alpha,7alpha,24-trihydroxy-5beta-cholestan-26-al | mitochondrion | - | LOC100751584 | -
HMR_1751: Cholestanetriol 26-Monooxygenase | 5 H+ + 3 o2 + 6 reduced + 3alpha,7alpha,24-trihydroxy-5beta-cholestan-26-al → 4 h2o + 6 oxidized + 3,7,24thca | mitochondrion | - | LOC100751584 | -
HMR_1754: Cholate Coenzyme A Ligase | atp c10h12n5o13p3 + CoA + tetrahca → amp c10h12n5o7p + diphosphate + h2o + 25(r)tetrahca coenzyme a | cytosol | - | Slc27a5 or Slc27a2 | -
HMR_1756: Cholate Coenzyme A Ligase | atp c10h12n5o13p3 + H+ + CoA + hydroxide ion ho + 3,7,24thca → amp c10h12n5o7p + diphosphate + h2o + 3,7,24thca coenzyme a | cytosol | - | Slc27a5 or Slc27a2 | -
HMR_1760: Alpha-Methylacyl Coenzyme A Racemase | 25(r)tetrahca coenzyme a → 3alpha,7alpha,12alpha,24-tetrahydroxy-5beta-cholestanoyl-coa | peroxisome | - | LOC100758278 | -
r0743: hydroxysteroid (17-beta) dehydrogenase 4 | NAD+ + 3alpha,7alpha,12alpha,24-tetrahydroxy-5beta-cholestanoyl-coa → H+ + NADH + 3alpha,7alpha,12alpha-trihydroxy-5beta-24-oxocholestanoyl-coa | peroxisome | - | Hsd17b4 | -
SCPx: peroxisomal thiolase 2 | CoA + 3alpha,7alpha,12alpha-trihydroxy-5beta-24-oxocholestanoyl-coa → choloyl-coa(4-) + propanoyl-coa | peroxisome | 2.3.1.176 | Scp2 | -
BAAT2x: bile acid Coenzyme A: amino acid N-acyltransferase | taurine c2h7no3s + choloyl-coa(4-) → CoA + taurocholic acid c26h45no7s | peroxisome | 2.3.1.65 | Baat | -
r0698: Propanoyl Coenzyme A:Acetyl Coenzyme A C-Acyltransferase Bile Acid Biosynthesis | 4 H+ + chenodeoxycholoyl coenzyme a + propanoyl-coa → h2o + CoA + 3alpha,7alpha-dihydroxy-5beta-cholestanoyl-coa | peroxisome | - | (Acaa2 and Hadhb) or (Hadhb and LOC100754813) | -
AMACR2p: alpha-methylacyl-CoA oxidase | 0.5 o2 + 3alpha,7alpha-dihydroxy-5beta-cholestanoyl-coa → h2o + 3alpha,7alpha-dihydroxy-5beta-cholest-24-enoyl-coa | peroxisome | - | Acox2 or LOC100758278 | -
HMR_1706: 3Alpha, 7Alpha, 12Alpha-Trihydroxy-5Beta-Cholest-24-Enoyl Coenzyme A Hydratase | h2o + 3alpha,7alpha-dihydroxy-5beta-cholest-24-enoyl-coa → 3alpha,7alpha,24-trihydroxy-5beta-cholestanoyl-coa | peroxisome | - | Hsd17b4 | -
HSD17B412x: Hydroxysteroid (17-Beta) Dehydrogenase 4 | o2 + 2 H+ + 2 NADPH + 3alpha,7alpha,24-trihydroxy-5beta-cholestanoyl-coa → 3 h2o + 2 NADP+ + 3alpha,7alpha-dihydroxy-5beta-cholest-24-enoyl-coa | peroxisome | - | Hsd17b4 | -
HSD17B42x: hydroxysteroid (17-beta) dehydrogenase 4 | h2o + NADP+ + 3alpha,7alpha-dihydroxy-5beta-cholest-24-enoyl-coa → H+ + NADPH + 3alpha,7alpha-dihydroxy-5beta-24-oxocholestanoyl-coa | peroxisome | - | Hsd17b4 | -
SCP2x: peroxisomal thiolase 2 | CoA + 3alpha,7alpha-dihydroxy-5beta-24-oxocholestanoyl-coa → chenodeoxycholoyl coenzyme a + propanoyl-coa | peroxisome | - | Scp2 | -
BAAT5x: bile acid Coenzyme A: amino acid N-acyltransferase | taurine c2h7no3s + chenodeoxycholoyl coenzyme a ⇌ CoA + taurochenodeoxycholate | peroxisome | 2.3.1.65 | Baat | -
HMR_1708: 3Alpha, 7Alpha, 12Alpha-Trihydroxy-5Beta-Cholest-24-Enoyl Coenzyme A Hydratase | NAD+ + 3alpha,7alpha,24-trihydroxy-5beta-cholestanoyl-coa → H+ + NADH + 3alpha,7alpha-dihydroxy-24-oxo-5beta-cholestanoyl coenzyme a | peroxisome | - | Hsd17b4 | -
HMR_1710: Propanoyl Coenzyme A C-Acyltransferase | CoA + 3alpha,7alpha-dihydroxy-24-oxo-5beta-cholestanoyl coenzyme a → chenodeoxycholoyl coenzyme a + propanoyl-coa | peroxisome | - | LOC100754813 or Scp2 or Myo5b | -
HMR_1703: Alpha-Methylacyl Coenzyme A Racemase | 3alpha,7alpha-dihydroxy-5beta-cholestanoyl-coa ⇌ 25(s)dhca coenzyme a | peroxisome | - | LOC100758278 | -
HMR_1704: 3Alpha, 7Alpha, 12Alpha-Trihydroxy-5Beta-Cholestanoyl Coenzyme A 24-Hydroxylase | o2 + 25(s)dhca coenzyme a → hydrogen peroxide + 3alpha,7alpha-dihydroxy-5beta-cholest-24-enoyl-coa | peroxisome | - | Acox2 | -
RE1836X: Propionyl Coenzyme A C2-Trimethyltridecanoyltransferase | o2 + CoA + 3alpha,7alpha-dihydroxy-5beta-cholestanoyl-coa → h2o + chenodeoxycholoyl coenzyme a + propanoyl-coa | peroxisome | - | Scp2 | -
HMR_1761: Alpha-Methylacyl Coenzyme A Racemase | 3,7,24thca coenzyme a → 3alpha,7alpha,24-trihydroxy-5beta-cholestanoyl-coa | peroxisome | - | LOC100758278 | -
HMR_1838: Lithocholic acid 1beta-hydroxylase | 2 H+ + o2 + NADPH + lithocholate → h2o + NADP+ + hyodesoxycholic acid | cytosol | - | LOC100766524 | -
LCA24GSc: UDP-Glucuronosyltransferase (UGT) cytosolic (lithocholic acid) | udp-d-glucuronate + lithocholate → udp c9h11n2o12p2 + lithocholic acid-24glucuronide, cdca-24g | cytosol | - | LOC100763538 or LOC100762963 or LOC100762673 | -
LCA3GSc: UDP-Glucuronosyltransferase (UGT) cytosolic (lithocholic acid) | udp-d-glucuronate + lithocholate → udp c9h11n2o12p2 + lithocholic acid-3glucuronide, cdca-3g | cytosol | - | LOC100763538 or LOC100762963 or LOC100762673 | -
P45027A12m: 5-beta-cholestane-3-alpha,7-alpha,12-alpha-triol 27-hydroxylase | NADP+ + 5beta-Cholestane-3alpha,7alpha,12alpha,26-tetrol → H+ + NADPH + 3alpha,7alpha,12alpha-trihydroxy-5beta-cholestan-26-al | mitochondrion | - | LOC100751584 and Fdx1 and Fdxr | -
P45027A14m: 5-beta-cytochrome P450, family 27, subfamily A, polypeptide 1 | H+ + o2 + NADPH + 3alpha,7alpha-dihydroxy-5beta-cholestane → h2o + NADP+ + 3alpha,7alpha,26-trihydroxy-5beta-cholestane | mitochondrion | 1.14.13.15 | LOC100751584 and Fdx1 and Fdxr | -
P45027A15m: 5-beta-cytochrome P450, family 27, subfamily A, polypeptide 1 | H+ + o2 + NADPH + 3alpha,7alpha,26-trihydroxy-5beta-cholestane → 2 h2o + NADP+ + 3alpha,7alpha-dihydroxy-5beta-cholestan-26-al | mitochondrion | - | LOC100751584 and Fdx1 and Fdxr | -
RE1807M: RE1807 | h2o + NADP+ + 3alpha,7alpha-dihydroxy-5beta-cholestan-26-al ⇌ 2 H+ + NADPH + 3alpha,7alpha-dihydroxy-5beta-cholestanate | mitochondrion | - | LOC100751584 and Fdx1 and Fdxr | -
P4507A1r: cytochrome P450, family 7, subfamily A, polypeptide 1 | o2 + H+ + NADPH + chsterol c → h2o + NADP+ + 7 alpha-hydroxycholesterol | endoplasmic reticulum | 1.14.13.17 | Cyp7a1 | -
HSD3B7: RE1796 | NAD+ + 7 alpha-hydroxycholesterol → H+ + NADH + 7alpha-hydroxycholest-4-en-3-one | endoplasmic reticulum | 1.1.1.181 | Hsd3b7 | -
HSD3B7P: hydroxy-delta-5-steroid dehydrogenase, 3 beta- and steroid delta-isomerase 7 | NADP+ + 7 alpha-hydroxycholesterol → H+ + NADPH + 7alpha-hydroxycholest-4-en-3-one | endoplasmic reticulum | 1.1.1.181 | Hsd3b7 | -
r0739: alcohol dehydrogenase Bile acid biosynthesis EC:1.1.1.1 | NAD+ + 3alpha,7alpha,26-trihydroxy-5beta-cholestane ⇌ H+ + NADH + 3alpha,7alpha-dihydroxy-5beta-cholestan-26-al | cytosol | - | LOC100767061 or Adh7 or Adh5 | -
r0688: 3Alpha, 7Alpha-Dihydroxy-5Beta-Cholestan-26-Al:NAD+ Oxidoreductase Bile Acid Biosynthesis | h2o + NAD+ + 3alpha,7alpha-dihydroxy-5beta-cholestan-26-al ⇌ 2 H+ + NADH + 3alpha,7alpha-dihydroxy-5beta-cholestanate | cytosol | - | LOC100757658 or Aldh2 or Aldh1b1 or Aldh9a1 or Aldh7a1 | -
RE1796M: RE1796 | NAD+ + 20-hydroxycholesterol ⇌ H+ + NADH + 7alpha-hydroxycholest-4-en-3-one | mitochondrion | - | LOC100770922 | -
RE1810M: RE1810 | 2 NADP+ + 3alpha,7alpha-dihydroxy-5beta-cholestane ⇌ 2 H+ + 2 NADPH + 7alpha-hydroxycholest-4-en-3-one | mitochondrion | - | - | -
RE1835C: RE1835 | h2o + chenodeoxycholoyl coenzyme a → H+ + CoA + chenodeoxycholate | cytosol | 3.1.2.27 | Acot6 or LOC100753824 or Baat | -
7KLITCHOLc: Formation of 7-Ketolithocholate | H+ + o2 + NADPH + chenodeoxycholate → 2 h2o + NADP+ + 7-ketolithocholate | cytosol | - | Hsd17b10 | -
CDCA6AH: Chenodeoxycholic acid 6alpha-hydroxylase | H+ + o2 + NADPH + chenodeoxycholate → h2o + NADP+ + hyocholic acid; gamma-muricholate | cytosol | - | LOC100766524 | -
HCA24GSc: UDP-Glucuronosyltransferase (UGT) cytosolic (hyocholic acid) | udp-d-glucuronate + hyocholic acid; gamma-muricholate → udp c9h11n2o12p2 + hyocholic acid-24glucuronide, hca-24g | cytosol | - | LOC100763538 or LOC100762963 or LOC100762673 | -
RE1845C: RE1845 | taurine c2h7no3s + chenodeoxycholoyl coenzyme a ⇌ CoA + taurochenodeoxycholate | cytosol | 2.3.1.65 | Baat | -
RE2112R | h2o + NADP+ + cholate c → o2 + H+ + NADPH + deoxycholate | endoplasmic reticulum | - | Cyp7a1 | -
DCA24GSr: UDP-Glucuronosyltransferase (UGT) ER (deoxycholic acid) | udp-d-glucuronate + deoxycholate → udp c9h11n2o12p2 + deoxycholic acid-24glucuronide, cda-24g | endoplasmic reticulum | - | LOC100763538 or LOC100762963 | -
DCA3GSr: UDP-Glucuronosyltransferase (UGT) ER (deoxycholic acid) | udp-d-glucuronate + deoxycholate → udp c9h11n2o12p2 + deoxycholic acid-3glucuronide, cda-3g | endoplasmic reticulum | - | LOC100763538 or LOC100762963 | -
RE2636C: RE2636 | H+ + o2 + NADPH + lithocholate → h2o + NADP+ + deoxycholate | cytosol | - | - | -
RE2635C: RE2635 | atp c10h12n5o13p3 + CoA + deoxycholate ⇌ amp c10h12n5o7p + diphosphate + deoxycholoyl-coa | cytosol | - | - | -
RE1846C: RE1846 | taurine c2h7no3s + deoxycholoyl-coa ⇌ H+ + CoA + taurodeoxycholate | cytosol | - | Baat | -
RE2649C: Palmitoyl Coenzyme A Hydrolase | h2o + propanoyl-coa ⇌ H+ + CoA + propionate (n-c3:0) | cytosol | - | LOC100753259 or LOC100753824 or Acot7 or Baat or LOC100756541 or Them5 or Them4 or LOC100772859 or LOC100773433 or LOC118238884 | -
VLCS2p: Very-long-chain-fatty-acid-CoA ligase | CoA + atp c10h12n5o13p3 + 3alpha,7alpha-dihydroxy-5beta-cholestanate → diphosphate + amp c10h12n5o7p + 3alpha,7alpha-dihydroxy-5beta-cholestanoyl-coa | peroxisome | 6.2.1.7 | Slc27a2 | -
VLCSp: Very-long-chain-fatty-acid-CoA ligase | CoA + atp c10h12n5o13p3 + 3alpha,7alpha,12alpha-trihydroxy-5beta-cholestanoate → diphosphate + amp c10h12n5o7p + 3alpha,7alpha,12alpha-trihydroxy-5beta-cholestanoyl-coa | peroxisome | 6.2.1.7 | Slc27a2 | -
AMACRp: alpha-methylacyl-CoA racemase | 3alpha,7alpha,12alpha-trihydroxy-5beta-cholestanoyl-coa → 3alpha,7alpha,12alpha-trihydroxy-5beta-cholestanoyl-coa(s) | peroxisome | - | LOC100758278 | -
ACOX2x: acyl-Coenzyme A oxidase 2, branched chain | o2 + FADH2 + 3alpha,7alpha,12alpha-trihydroxy-5beta-cholestanoyl-coa(s) → 2 h2o + FAD + 3alpha,7alpha,12alpha-trihydroxy-5beta-cholest-24-enoyl-coa | peroxisome | - | Acox2 | -
r0744: (24R,25R)-3alpha,7alpha,12alpha,24-tetrahydroxy-5beta-cholestanoyl- CoA hydro-lyase | h2o + 3alpha,7alpha,12alpha-trihydroxy-5beta-cholest-24-enoyl-coa → 3alpha,7alpha,12alpha,24-tetrahydroxy-5beta-cholestanoyl-coa | peroxisome | - | Hsd17b4 | -
HSD17B4x: hydroxysteroid (17-beta) dehydrogenase 4 | h2o + NADP+ + 3alpha,7alpha,12alpha-trihydroxy-5beta-cholest-24-enoyl-coa → H+ + NADPH + 3alpha,7alpha,12alpha-trihydroxy-5beta-24-oxocholestanoyl-coa | peroxisome | - | Hsd17b4 | -
r0706: acyl-Coenzyme A dehydrogenase family, member 9 Bile acid biosynthesis EC:1.3.3.6 | o2 + 3alpha,7alpha,12alpha-trihydroxy-5beta-cholestanoyl-coa → hydrogen peroxide + 3alpha,7alpha,12alpha-trihydroxy-5beta-cholest-24-enoyl-coa | peroxisome | - | Acad9 | -